Pathway: Novobiocin biosynthesis - Blattabacterium sp. (Blaberus giganteus)
KEGG pathway bbg00401
Organism: Blattabacterium sp. (Blaberus giganteus) (Prokaryotes > Bacteria > Bacteroidota > Blattabacterium)
Projected from a reference pathway through KEGG orthologs, so not all of it need apply to this organism.
Class: Metabolism > Biosynthesis of other secondary metabolites

Reactions:
L-Tyrosine <=> 3-(4-Hydroxyphenyl)pyruvate. L-Tyrosine + 2-Oxoglutarate <=> 3-(4-Hydroxyphenyl)pyruvate + L-Glutamate (R00734, EC 2.6.1.1, 2.6.1.9). Catalysed by aspartate aminotransferase: aspC (BGIGA_279); histidinol-phosphate aminotransferase: hisC (BGIGA_201).
Prephenate => 3-(4-Hydroxyphenyl)pyruvate. Prephenate + NAD+ <=> 3-(4-Hydroxyphenyl)pyruvate + CO2 + NADH + H+ (R01728, EC 1.3.1.12). Catalysed by prephenate dehydrogenase: tyrA (BGIGA_291).
